A KEGG organism pathway
Organism: Saccharolobus islandicus LAL14/1 (Prokaryotes > Archaea > Thermoproteota > Saccharolobus) (part 4 of 5)
Genes are placed on KEGG's reference pathway by orthology. The organism may not use every step.

Further reactions
3-Oxohexadecanoyl-[acp] <=> (3R)-3-Hydroxypalmitoyl-[acyl-carrier protein]. (3R)-3-Hydroxypalmitoyl-[acyl-carrier protein] + NADP+ <=> 3-Oxohexadecanoyl-[acp] + NADPH + H+ (R04543, EC 1.1.1.100). Catalysed by 3-oxoacyl-[acyl-carrier protein] reductase: SiL_0085, SiL_0099, SiL_0281, SiL_1109, SiL_2097.
7,9,12-Octaketide intermediate 3 <=> Octaketide bicyclic intermediate. 7,9,12-Octaketide intermediate 3 <=> Octaketide bicyclic intermediate + H2O (R09305, EC 4.-.-.-). Catalysed by cyclase: SiL_0296.
3-Oxo-OPC8-CoA <=> OPC6-CoA. OPC6-CoA + Acetyl-CoA <=> CoA + 3-Oxo-OPC8-CoA (R07891, EC 2.3.1.16). Catalysed by acetyl-CoA acyltransferase: SiL_0278.
3-Oxo-OPC6-CoA <=> OPC4-CoA. OPC4-CoA + Acetyl-CoA <=> CoA + 3-Oxo-OPC6-CoA (R07895, EC 2.3.1.16). Catalysed by acetyl-CoA acyltransferase: SiL_0278.
3-Oxo-OPC4-CoA <=> (+)-7-Isojasmonic acid CoA. (+)-7-Isojasmonic acid CoA + Acetyl-CoA <=> CoA + 3-Oxo-OPC4-CoA (R07899, EC 2.3.1.16). Catalysed by acetyl-CoA acyltransferase: SiL_0278.
Dolichyl phosphate <=> N-Acetyl-D-glucosaminyldiphosphodolichol. UDP-N-acetyl-alpha-D-glucosamine + Dolichyl phosphate <=> UMP + N-Acetyl-D-glucosaminyldiphosphodolichol (R05969, EC 2.7.8.15). Catalysed by UDP-N-acetylglucosamine--dolichyl-phosphate N-acetylglucosaminephosphotransferase: SiL_1912.
(R)-3-Hydroxybutanoyl-CoA <=> Crotonoyl-CoA. (R)-3-Hydroxybutanoyl-CoA <=> Crotonoyl-CoA + H2O (R03027, EC 4.2.1.55). Catalysed by 3-hydroxybutyryl-CoA dehydratase: SiL_0954.
(2S)-Ethylmalonyl-CoA <=> (2R)-Ethylmalonyl-CoA (R09979, EC 5.1.99.1). Catalysed by methylmalonyl-CoA/ethylmalonyl-CoA epimerase: SiL_0209.
2-Oxoglutarate <=> L-Glutamate. L-Glutamate + NADP+ + H2O <=> 2-Oxoglutarate + Ammonia + NADPH + H+ (R00248, EC 1.4.1.3). Catalysed by glutamate dehydrogenase (NAD(P)+): SiL_0727, SiL_0765.
D-Erythrose 4-phosphate + Glycerone phosphate <=> Sedoheptulose 1,7-bisphosphate. Sedoheptulose 1,7-bisphosphate <=> Glycerone phosphate + D-Erythrose 4-phosphate (R01829, EC 4.1.2.13). Catalysed by fructose-bisphosphate aldolase, class I: SiL_1991.
6-(Hydroxymethyl)-7,8-dihydropterin <=> 6-Hydroxymethyl-7,8-dihydropterin diphosphate. ATP + 6-(Hydroxymethyl)-7,8-dihydropterin <=> AMP + 6-Hydroxymethyl-7,8-dihydropterin diphosphate (R03503, EC 2.7.6.3). Catalysed by 2-amino-4-hydroxy-6-hydroxymethyldihydropteridine diphosphokinase: SiL_0193.
5'-Methylthioadenosine <=> S-Methyl-5-thio-D-ribose 1-phosphate. 5'-Methylthioadenosine + Orthophosphate <=> Adenine + S-Methyl-5-thio-D-ribose 1-phosphate (R01402, EC 2.4.2.28). Catalysed by 5'-methylthioadenosine phosphorylase: SiL_0131, SiL_2446.
S-Methyl-5-thio-D-ribose 1-phosphate <=> S-Methyl-5-thio-D-ribulose 1-phosphate (R04420, EC 5.3.1.23). Catalysed by methylthioribose-1-phosphate isomerase: SiL_2223.
L-2-Aminoadipate <=> 2-Oxoadipate. L-2-Aminoadipate + 2-Oxoglutarate <=> 2-Oxoadipate + L-Glutamate (R01939, EC 2.6.1.39). Catalysed by 2-aminoadipate transaminase: SiL_1873.
alpha-D-Glucose 6-phosphate <=> beta-D-Glucose 6-phosphate (R02739, EC 5.3.1.9). Catalysed by glucose/mannose-6-phosphate isomerase: SiL_0091.
L-Glutamate <=> L-Glutamyl-tRNA(Glu). tRNA(Glu) + L-Glutamate + ATP <=> L-Glutamyl-tRNA(Glu) + Diphosphate + AMP (R05578, EC 6.1.1.17). Catalysed by glutamyl-tRNA synthetase: SiL_1884.
2-Phosphoglycolate <=> Glycolate. 2-Phosphoglycolate + H2O <=> Glycolate + Orthophosphate (R01334, EC 3.1.3.18). Catalysed by phosphoglycolate phosphatase: SiL_1883.
Glycolate + Oxygen <=> Glyoxylate + Hydrogen peroxide (R00475, EC 1.1.3.15). Catalysed by glycolate dehydrogenase FAD-linked subunit: SiL_0411, SiL_2058.
Glyoxylate + L-Glutamate <=> 2-Oxoglutarate + Glycine. Glycine + 2-Oxoglutarate <=> Glyoxylate + L-Glutamate (R00372, EC 2.6.1.-). Catalysed by 2-aminoadipate transaminase: SiL_1873.
Glyoxylate <=> Glycine. L-Alanine + Glyoxylate <=> Pyruvate + Glycine (R00369, EC 2.6.1.-). Catalysed by 2-aminoadipate transaminase: SiL_1873.
3-Ketoglutaryl-[acp] methyl ester <=> 3-Hydroxyglutaryl-[acp] methyl ester. 3-Ketoglutaryl-[acp] methyl ester + NADPH + H+ <=> 3-Hydroxyglutaryl-[acp] methyl ester + NADP+ (R10116, EC 1.1.1.100). Catalysed by 3-oxoacyl-[acyl-carrier protein] reductase: SiL_0085, SiL_0099, SiL_0281, SiL_1109, SiL_2097.
3-Ketopimeloyl-[acp] methyl ester <=> 3-Hydroxypimeloyl-[acp] methyl ester. 3-Ketopimeloyl-[acp] methyl ester + NADPH + H+ <=> 3-Hydroxypimeloyl-[acp] methyl ester + NADP+ (R10120, EC 1.1.1.100). Catalysed by 3-oxoacyl-[acyl-carrier protein] reductase: SiL_0085, SiL_0099, SiL_0281, SiL_1109, SiL_2097.
Adenylyl-[sulfur-carrier protein] <=> Thiocarboxy-[sulfur-carrier protein]. [Enzyme]-S-sulfanylcysteine + Adenylyl-[sulfur-carrier protein] + Reduced acceptor <=> AMP + Thiocarboxy-[sulfur-carrier protein] + [Enzyme]-cysteine + Acceptor (R07461, EC 2.8.1.4). Catalysed by tRNA uracil 4-sulfurtransferase: SiL_1659.
Demethylmenaquinol <=> Menaquinol. Demethylmenaquinol + S-Adenosyl-L-methionine <=> Menaquinol + S-Adenosyl-L-homocysteine (R09736, EC 2.1.1.163). Catalysed by demethylmenaquinone methyltransferase / 2-methoxy-6-polyprenyl-1,4-benzoquinol methylase: SiL_0690.
4-Hydroxybenzoate + all-trans-Polyprenyl diphosphate <=> 4-Hydroxy-3-polyprenylbenzoate. all-trans-Polyprenyl diphosphate + 4-Hydroxybenzoate <=> 4-Hydroxy-3-polyprenylbenzoate + Diphosphate (R05000, EC 2.5.1.39). Catalysed by 4-hydroxybenzoate polyprenyltransferase: SiL_1853.
4-Hydroxy-3-polyprenylbenzoate <=> 2-Polyprenylphenol. 2-Polyprenylphenol + CO2 <=> 4-Hydroxy-3-polyprenylbenzoate (R04985, EC 4.1.1.98). Catalysed by 4-hydroxy-3-polyprenylbenzoate decarboxylase: SiL_1197; flavin prenyltransferase: SiL_1556.
2-Methoxy-6-all-trans-polyprenyl-1,4-benzoquinol <=> 5-Methoxy-2-methyl-3-(all-trans-polyprenyl)benzene-1,4-diol. S-Adenosyl-L-methionine + 2-Methoxy-6-all-trans-polyprenyl-1,4-benzoquinol <=> S-Adenosyl-L-homocysteine + 5-Methoxy-2-methyl-3-(all-trans-polyprenyl)benzene-1,4-diol (R09737, EC 2.1.1.201). Catalysed by demethylmenaquinone methyltransferase / 2-methoxy-6-polyprenyl-1,4-benzoquinol methylase: SiL_0690.
L-Aspartate 4-semialdehyde <=> (2S,4S)-4-Hydroxy-2,3,4,5-tetrahydrodipicolinate. L-Aspartate 4-semialdehyde + Pyruvate <=> (2S,4S)-4-Hydroxy-2,3,4,5-tetrahydrodipicolinate + H2O (R10147, EC 4.3.3.7). Catalysed by 4-hydroxy-tetrahydrodipicolinate synthase: SiL_0083, SiL_2140, SiL_2169.
beta-D-Glucuronoside <=> D-Glucuronate. H2O + beta-D-Glucuronoside <=> D-Glucuronate + Alcohol (R01478, EC 3.2.1.31). Catalysed by beta-glucuronidase: SiL_2168.
Xylitol <=> D-Xylulose. Xylitol + NAD+ <=> D-Xylulose + NADH + H+ (R01896, EC 1.1.1.14). Catalysed by L-iditol 2-dehydrogenase: SiL_1983.
N-Succinyl-LL-2,6-diaminoheptanedioate <=> LL-2,6-Diaminoheptanedioate. N-Succinyl-LL-2,6-diaminoheptanedioate + H2O <=> Succinate + LL-2,6-Diaminoheptanedioate (R02734, EC 3.5.1.18). Catalysed by succinyl-diaminopimelate desuccinylase: SiL_0645, SiL_0895.
trans-Cinnamate <=> cis-3-(3-Carboxyethenyl)-3,5-cyclohexadiene-1,2-diol. trans-Cinnamate + Oxygen + NADH + H+ <=> cis-3-(3-Carboxyethenyl)-3,5-cyclohexadiene-1,2-diol + NAD+ (R06783, EC 1.14.12.19). Catalysed by 3-phenylpropionate/trans-cinnamate dioxygenase ferredoxin reductase component: SiL_0316.
(GlcA)2 (GlcNAc)1 (S)1 <=> (GlcA)1 (GlcNAc)1 (S)1. G13040 + H2O <=> G09660 + D-Glucuronate (R07818, EC 3.2.1.31). Catalysed by beta-glucuronidase: SiL_2168.
Phenylacetic acid <=> Phenylacetyl-CoA. ATP + Phenylacetic acid + CoA <=> AMP + Diphosphate + Phenylacetyl-CoA (R02539, EC 6.2.1.30). Catalysed by phenylacetate-CoA ligase: SiL_2526.
5-Carboxy-2-pentenoyl-CoA <=> (3S)-3-Hydroxyadipyl-CoA. 5-Carboxy-2-pentenoyl-CoA + H2O <=> (3S)-3-Hydroxyadipyl-CoA (R06942, EC 4.2.1.17). Catalysed by enoyl-CoA hydratase: SiL_2529.
3-Oxoadipyl-CoA <=> Succinyl-CoA. Succinyl-CoA + Acetyl-CoA <=> CoA + 3-Oxoadipyl-CoA (R00829, EC 2.3.1.16). Catalysed by acetyl-CoA acyltransferase: SiL_0278.
L-Formylkynurenine <=> L-Kynurenine. L-Formylkynurenine + H2O <=> Formate + L-Kynurenine (R01959, EC 3.5.1.9). Catalysed by arylformamidase: SiL_2141.
3-Methylbutanoyl-CoA <=> 3-Methylcrotonyl-CoA. 3-Methylbutanoyl-CoA + FAD <=> 3-Methylcrotonyl-CoA + FADH2 (R04095, EC 1.3.8.7). Catalysed by acyl-CoA dehydrogenase: SiL_2071.
Oxaloacetate <=> L-Aspartate. L-Aspartate + 2-Oxoglutarate <=> Oxaloacetate + L-Glutamate (R00355, EC 2.6.1.1). Catalysed by aspartate aminotransferase: SiL_1184.
Coenzyme M 7-mercaptoheptanoylthreonine-phosphate heterodisulfide <=> Coenzyme B + Coenzyme M. Coenzyme B + Coenzyme M + 2 Oxidized ferredoxin <=> Coenzyme M 7-mercaptoheptanoylthreonine-phosphate heterodisulfide + 2 Reduced ferredoxin + 2 H+ (R11931, EC 1.8.7.3). Catalysed by heterodisulfide reductase subunit A2: SiL_0979; heterodisulfide reductase subunit B2: SiL_0976, SiL_0980; heterodisulfide reductase subunit C2: SiL_0977, SiL_0981.
Coenzyme M 7-mercaptoheptanoylthreonine-phosphate heterodisulfide <=> Coenzyme B + Coenzyme M. Coenzyme B + Coenzyme M + 2 Coenzyme F420 + 2 Reduced ferredoxin + 2 H+ <=> Coenzyme M 7-mercaptoheptanoylthreonine-phosphate heterodisulfide + 2 Reduced coenzyme F420 + 2 Oxidized ferredoxin (R11928, EC 1.8.98.4). Catalysed by heterodisulfide reductase subunit A2: SiL_0979; heterodisulfide reductase subunit B2: SiL_0976, SiL_0980; heterodisulfide reductase subunit C2: SiL_0977, SiL_0981.
Coenzyme M 7-mercaptoheptanoylthreonine-phosphate heterodisulfide <=> Coenzyme B + Coenzyme M. Coenzyme B + Coenzyme M + 2 Reduced ferredoxin + 2 H+ <=> Coenzyme M 7-mercaptoheptanoylthreonine-phosphate heterodisulfide + 2 Oxidized ferredoxin + 2 Hydrogen (R11943, EC 1.8.98.5). Catalysed by heterodisulfide reductase subunit A2: SiL_0979; heterodisulfide reductase subunit B2: SiL_0976, SiL_0980; heterodisulfide reductase subunit C2: SiL_0977, SiL_0981.
Coenzyme M 7-mercaptoheptanoylthreonine-phosphate heterodisulfide <=> Coenzyme B + Coenzyme M. Coenzyme B + Coenzyme M + 2 Reduced ferredoxin + 2 CO2 + 2 H+ <=> Coenzyme M 7-mercaptoheptanoylthreonine-phosphate heterodisulfide + 2 Oxidized ferredoxin + 2 Formate (R11944, EC 1.8.98.6). Catalysed by heterodisulfide reductase subunit A2: SiL_0979; heterodisulfide reductase subunit B2: SiL_0976, SiL_0980; heterodisulfide reductase subunit C2: SiL_0977, SiL_0981.
Indoleglycerol phosphate <=> Indole. Indoleglycerol phosphate <=> Indole + D-Glyceraldehyde 3-phosphate (R02340, EC 4.2.1.20). Catalysed by tryptophan synthase alpha chain: SiL_1190; tryptophan synthase beta chain: SiL_0965, SiL_1191.
Acetate <=> Acetyl-CoA. ATP + Acetate + CoA <=> AMP + Diphosphate + Acetyl-CoA (R00235, EC 6.2.1.1). Catalysed by acetyl-CoA synthetase: SiL_0033, SiL_0724, SiL_0747, SiL_0756, SiL_0907, SiL_2295.
3-Ureidopropionate <=> beta-Alanine. 3-Ureidopropionate + H2O <=> beta-Alanine + CO2 + Ammonia (R00905, EC 3.5.1.6). Catalysed by beta-ureidopropionase / N-carbamoyl-L-amino-acid hydrolase: SiL_2432.
(R)-3-Ureidoisobutyrate <=> (R)-3-Amino-2-methylpropanoate. (R)-3-Ureidoisobutyrate + H2O <=> (R)-3-Amino-2-methylpropanoate + CO2 + Ammonia (R04666, EC 3.5.1.6). Catalysed by beta-ureidopropionase / N-carbamoyl-L-amino-acid hydrolase: SiL_2432.
L-Threonine <=> 2-Oxobutanoate. L-Threonine <=> 2-Oxobutanoate + Ammonia (R00996, EC 4.3.1.19). Catalysed by threonine dehydratase: SiL_1742.
Ammonia <=> L-Glutamine. ATP + L-Glutamate + Ammonia <=> ADP + Orthophosphate + L-Glutamine (R00253, EC 6.3.1.2). Catalysed by glutamine synthetase: SiL_0224, SiL_1626, SiL_2593.
(2R)-3-Sulfolactate <=> 3-Sulfopyruvate. (2R)-3-Sulfolactate + NAD+ <=> 3-Sulfopyruvate + NADH + H+ (R07136, EC 1.1.1.37). Catalysed by malate dehydrogenase: SiL_2571.
Homogentisate <=> 4-Maleylacetoacetate. Homogentisate + Oxygen <=> 4-Maleylacetoacetate (R02519, EC 1.13.11.5). Catalysed by homogentisate 1,2-dioxygenase: SiL_0595.
Nitrate <=> Nitrite. Nitrite + Acceptor + H2O <=> Nitrate + Reduced acceptor (R00798, EC 1.7.99.-). Catalysed by nitrate reductase / nitrite oxidoreductase, alpha subunit: SiL_0479; nitrate reductase / nitrite oxidoreductase, beta subunit: SiL_0478.
L-Serine <=> Pyruvate. L-Serine <=> Pyruvate + Ammonia (R00220, EC 4.3.1.19). Catalysed by threonine dehydratase: SiL_1742.
UDP-N-acetyl-2-amino-2-deoxy-D-glucuronate <=> UDP-2-acetamido-2-deoxy-alpha-D-ribo-hex-3-uluronate. UDP-N-acetyl-2-amino-2-deoxy-D-glucuronate + NAD+ <=> UDP-2-acetamido-2-deoxy-alpha-D-ribo-hex-3-uluronate + NADH + H+ (R10140, EC 1.1.1.335). Catalysed by UDP-N-acetyl-2-amino-2-deoxyglucuronate dehydrogenase: SiL_2159.
1D-myo-Inositol 3-phosphate <=> myo-Inositol. 1D-myo-Inositol 3-phosphate + H2O <=> myo-Inositol + Orthophosphate (R01187, EC 3.1.3.25). Catalysed by myo-inositol-1(or 4)-monophosphatase: SiL_0202.
(S)-1-Pyrroline-5-carboxylate <=> L-Proline. L-Proline + NADP+ <=> (S)-1-Pyrroline-5-carboxylate + NADPH + H+ (R01251, EC 1.5.1.2). Catalysed by pyrroline-5-carboxylate reductase: SiL_1502.
Sulfate <=> Adenylyl sulfate. ATP + Sulfate <=> Diphosphate + Adenylyl sulfate (R00529, EC 2.7.7.4). Catalysed by sulfate adenylyltransferase: SiL_2267.
3'-Phosphoadenylyl sulfate <=> Sulfite. Thioredoxin + 3'-Phosphoadenylyl sulfate <=> Thioredoxin disulfide + Sulfite + Adenosine 3',5'-bisphosphate (R02021, EC 1.8.4.8). Catalysed by phosphoadenosine phosphosulfate reductase: SiL_2268.
2-Oxo-2,3-dihydrofuran-5-acetate <=> 3-Oxoadipate. 2-Oxo-2,3-dihydrofuran-5-acetate + H2O <=> 3-Oxoadipate (R02991, EC 3.1.1.24). Catalysed by 3-oxoadipate enol-lactonase: SiL_1875.
2,5-Dioxopentanoate <=> 2-Oxoglutarate. 2,5-Dioxopentanoate + NADP+ + H2O <=> 2-Oxoglutarate + NADPH + H+ (R00264, EC 1.2.1.26). Catalysed by 2,5-dioxopentanoate dehydrogenase: SiL_2094.
(S)-1-Pyrroline-5-carboxylate <=> L-Proline. L-Proline + NAD+ <=> (S)-1-Pyrroline-5-carboxylate + NADH + H+ (R01248, EC 1.5.1.2). Catalysed by pyrroline-5-carboxylate reductase: SiL_1502.
3-Phospho-D-glycerate <=> 3-Phosphonooxypyruvate. 3-Phospho-D-glycerate + NAD+ <=> 3-Phosphonooxypyruvate + NADH + H+ (R01513, EC 1.1.1.95). Catalysed by D-3-phosphoglycerate dehydrogenase / 2-oxoglutarate reductase: SiL_1175.
4-Aminobutanoate <=> Succinate semialdehyde. 4-Aminobutanoate + 2-Oxoglutarate <=> Succinate semialdehyde + L-Glutamate (R01648, EC 2.6.1.19). Catalysed by 4-aminobutyrate aminotransferase: SiL_2002.
alpha-D-Glucose 6-phosphate <=> D-Glucose 1-phosphate. D-Glucose 1-phosphate <=> alpha-D-Glucose 6-phosphate (R00959, EC 5.4.2.2). Catalysed by phosphomannomutase / phosphoglucomutase: SiL_1781.
Toluene <=> Benzyl alcohol. Benzyl alcohol + 2 Oxidized ferredoxin + H2O <=> Toluene + Oxygen + 2 Reduced ferredoxin + 2 H+ (R02550, EC 1.14.13.-). Catalysed by toluene monooxygenase system protein E: SiL_0415.
L-Arogenate <=> L-Phenylalanine. L-Arogenate <=> L-Phenylalanine + H2O + CO2 (R00691, EC 4.2.1.51). Catalysed by prephenate dehydratase: SiL_1743.
L-Glutamate 5-semialdehyde <=> L-Glutamate. L-Glutamate 5-semialdehyde + NADP+ + H2O <=> L-Glutamate + NADPH + H+ (R13148, EC 1.2.1.88). Catalysed by 1-pyrroline-5-carboxylate dehydrogenase: SiL_0430.
UDP-glucose <=> UDP-6-sulfoquinovose. UDP-glucose + Sulfite <=> UDP-6-sulfoquinovose + H2O (R05775, EC 3.13.1.1). Catalysed by UDP-sulfoquinovose synthase: SiL_2572.
Nitrate <=> Nitrite. Nitrate + Hydroquinone <=> Nitrite + Quinone + H2O (R09497, EC 1.7.5.1). Catalysed by nitrate reductase / nitrite oxidoreductase, alpha subunit: SiL_0479; nitrate reductase / nitrite oxidoreductase, beta subunit: SiL_0478.
Hexadecanoic acid <=> Palmitoyl-CoA. ATP + Hexadecanoic acid + CoA <=> AMP + Palmitoyl-CoA + Diphosphate (R01280, EC 6.2.1.3). Catalysed by long-chain-fatty-acid---CoA ligase: SiL_1623, SiL_2146.
Ubiquinone + NADH + H+ => Ubiquinol + NAD+. Ubiquinone + NADH + H+ + 4 H+ <=> Ubiquinol + NAD+ + 4 H+ (R11945, EC 7.1.1.2). Catalysed by NADH-quinone oxidoreductase subunit A: SiL_1669; NADH-quinone oxidoreductase subunit B: SiL_1350; NADH-quinone oxidoreductase subunit C: SiL_1668; NADH-quinone oxidoreductase subunit D: SiL_1667; NADH-quinone oxidoreductase subunit H: SiL_1666; NADH-quinone oxidoreductase subunit I: SiL_1665; NADH-quinone oxidoreductase subunit J: SiL_1664; NADH-quinone oxidoreductase subunit K: SiL_1663; NADH-quinone oxidoreductase subunit N: SiL_1661; NADH-quinone oxidoreductase subunit L/M: SiL_1662.
D-Ribose 5-phosphate <=> 5-Phospho-alpha-D-ribose 1-diphosphate. ATP + D-Ribose 5-phosphate <=> AMP + 5-Phospho-alpha-D-ribose 1-diphosphate (R01049, EC 2.7.6.1). Catalysed by ribose-phosphate pyrophosphokinase: SiL_1059.
(Glc)3 (GlcNAc)2 (Man)9 (PP-Dol)1 + Protein asparagine <=> Dolichyl diphosphate + (Glc)3 (GlcNAc)2 (Man)9 (Asn)1. Protein asparagine + G00008 <=> Dolichyl diphosphate + G00009 (R05976, EC 2.4.99.18). Catalysed by dolichyl-diphosphooligosaccharide---protein glycosyltransferase: SiL_1050.
ADP + Orthophosphate <=> ATP + H2O. ATP + H2O <=> ADP + Orthophosphate (R00086, EC 3.6.1.15). Catalysed by nucleoside-triphosphatase: SiL_2629.
D-Ribose 5-phosphate + D-Glyceraldehyde 3-phosphate + L-Glutamine <=> Pyridoxal phosphate. D-Ribose 5-phosphate + D-Glyceraldehyde 3-phosphate + L-Glutamine <=> Pyridoxal phosphate + L-Glutamate + 3 H2O + Orthophosphate (R10089, EC 4.3.3.6). Catalysed by pyridoxal 5'-phosphate synthase pdxS subunit: SiL_1437; pyridoxal 5'-phosphate synthase pdxT subunit: SiL_1436.
Sulfur <=> Hydrogen sulfide. Sulfur + Reduced acceptor <=> Hydrogen sulfide + Acceptor (R03533). Catalysed by sulfur reductase molybdopterin subunit: SiL_0554; sulfur reductase FeS subunit: SiL_0555; sulfur reductase membrane anchor: SiL_0556.
2-Oxoadipate <=> Glutaryl-CoA. 2-Oxoadipate + CoA + NAD+ <=> Glutaryl-CoA + CO2 + NADH + H+ (R01933, EC 1.2.1.-). Catalysed by dihydrolipoyl dehydrogenase: SiL_0985, SiL_2589.
3-Oxostearoyl-[acp] <=> (3R)-3-Hydroxyoctadecanoyl-[acyl-carrier protein]. 3-Oxostearoyl-[acp] + NADPH + H+ <=> (3R)-3-Hydroxyoctadecanoyl-[acyl-carrier protein] + NADP+ (R07763, EC 1.1.1.100). Catalysed by 3-oxoacyl-[acyl-carrier protein] reductase: SiL_0085, SiL_0099, SiL_0281, SiL_1109, SiL_2097.
Octanoic acid <=> [Lipoyl-carrier protein E2]-N6-octanoyl-L-lysine. ATP + Octanoic acid + Lipoyl-carrier protein E2 <=> [Lipoyl-carrier protein E2]-N6-octanoyl-L-lysine + AMP + Diphosphate (R12429, EC 6.3.1.20). Catalysed by lipoate---protein ligase: SiL_0995, SiL_1042, SiL_2060, SiL_2063.
Retinol <=> Retinal. Retinol + NAD+ <=> Retinal + NADH + H+ (R02124, EC 1.1.1.1). Catalysed by alcohol dehydrogenase, propanol-preferring: SiL_0282, SiL_0426.
3-Oxopropanoate <=> beta-Alanine. beta-Alanine + 2-Oxoglutarate <=> 3-Oxopropanoate + L-Glutamate (R00908, EC 2.6.1.19, 2.6.1.55). Catalysed by 4-aminobutyrate aminotransferase: SiL_2002; taurine---2-oxoglutarate transaminase: SiL_0646.
Propanoyl-CoA <=> 2-Methylacetoacetyl-CoA. Propanoyl-CoA + Acetyl-CoA <=> CoA + 2-Methylacetoacetyl-CoA (R00927, EC 2.3.1.16). Catalysed by acetyl-CoA acyltransferase: SiL_0278.
2-Chloro-3-oxoadipate <=> 2,5-Dichloro-4-oxohex-2-enedioate. 2,5-Dichloro-4-oxohex-2-enedioate + 2 NADH + 2 H+ <=> 2-Chloro-3-oxoadipate + Hydrochloric acid + 2 NAD+ (R06848, EC 1.3.1.32). Catalysed by maleylacetate reductase: SiL_0273.
2,5-Dichloro-4-oxohex-2-enedioate <=> 2,5-Dichloro-carboxymethylenebut-2-en-4-olide. 2,5-Dichloro-carboxymethylenebut-2-en-4-olide + H2O <=> 2,5-Dichloro-4-oxohex-2-enedioate (R06835, EC 3.1.1.45). Catalysed by carboxymethylenebutenolidase: SiL_0512.
L-Glutamate <=> L-Glutamine. L-Glutamine + H2O <=> L-Glutamate + Ammonia (R00256, EC 3.5.1.2, 6.3.5.5). Catalysed by carbamoyl-phosphate synthase large subunit: SiL_1372; carbamoyl-phosphate synthase small subunit: SiL_1373; phosphoribosylformylglycinamidine synthase subunit PurQ / glutaminase: SiL_1382.
2-Oxoglutaramate <=> 2-Oxoglutarate. 2-Oxoglutaramate + H2O <=> 2-Oxoglutarate + Ammonia (R00269, EC 3.5.1.3). Catalysed by omega-amidase: SiL_1939.
L-Glutamate <=> (S)-1-Pyrroline-5-carboxylate. (S)-1-Pyrroline-5-carboxylate + NAD+ + 2 H2O <=> L-Glutamate + NADH + H+ (R00707, EC 1.2.1.88). Catalysed by 1-pyrroline-5-carboxylate dehydrogenase: SiL_0430.
2-Oxoglutarate <=> L-Glutamate. L-Glutamate + NAD+ + H2O <=> 2-Oxoglutarate + Ammonia + NADH + H+ (R00243, EC 1.4.1.3). Catalysed by glutamate dehydrogenase (NAD(P)+): SiL_0727, SiL_0765.
(4R)-4-Hydroxy-2-oxoglutarate <=> L-erythro-4-Hydroxyglutamate. L-erythro-4-Hydroxyglutamate + 2-Oxoglutarate <=> (4R)-4-Hydroxy-2-oxoglutarate + L-Glutamate (R05052, EC 2.6.1.1). Catalysed by aspartate aminotransferase: SiL_1184.
L-erythro-4-Hydroxyglutamate <=> L-1-Pyrroline-3-hydroxy-5-carboxylate. L-1-Pyrroline-3-hydroxy-5-carboxylate + NAD+ + 2 H2O <=> L-erythro-4-Hydroxyglutamate + NADH + H+ (R04444, EC 1.2.1.88). Catalysed by 1-pyrroline-5-carboxylate dehydrogenase: SiL_0430.
L-erythro-4-Hydroxyglutamate <=> L-1-Pyrroline-3-hydroxy-5-carboxylate. L-1-Pyrroline-3-hydroxy-5-carboxylate + NADP+ + 2 H2O <=> L-erythro-4-Hydroxyglutamate + NADPH + H+ (R04445, EC 1.2.1.88). Catalysed by 1-pyrroline-5-carboxylate dehydrogenase: SiL_0430.
L-erythro-4-Hydroxyglutamate <=> L-4-Hydroxyglutamate semialdehyde. L-erythro-4-Hydroxyglutamate + NADH + H+ <=> L-4-Hydroxyglutamate semialdehyde + NAD+ + H2O (R05051, EC 1.2.1.88). Catalysed by 1-pyrroline-5-carboxylate dehydrogenase: SiL_0430.
Glyoxylate <=> Glycolate. Glycolate + Acceptor <=> Glyoxylate + Reduced acceptor (R00476, EC 1.1.99.14). Catalysed by glycolate dehydrogenase FAD-linked subunit: SiL_0411, SiL_2058.
Acetate <=> Acetyl-CoA. ATP + Acetate + CoA <=> ADP + Acetyl-CoA + Orthophosphate (R00229, EC 6.2.1.13). Catalysed by acetate---CoA ligase (ADP-forming): SiL_0694.
Acetate <=> Acetyl adenylate. ATP + Acetate <=> Diphosphate + Acetyl adenylate (R00316, EC 6.2.1.1). Catalysed by acetyl-CoA synthetase: SiL_0033, SiL_0724, SiL_0747, SiL_0756, SiL_0907, SiL_2295.
Acetyl adenylate <=> Acetyl-CoA. Acetyl adenylate + CoA <=> AMP + Acetyl-CoA (R00236, EC 6.2.1.1). Catalysed by acetyl-CoA synthetase: SiL_0033, SiL_0724, SiL_0747, SiL_0756, SiL_0907, SiL_2295.
Pyruvate <=> (R)-Lactate. (R)-Lactate + 2 Ferricytochrome c <=> Pyruvate + 2 Ferrocytochrome c + 2 H+ (R00197, EC 1.1.2.4). Catalysed by D-lactate dehydrogenase (cytochrome): SiL_2057.
Acetyl phosphate <=> Acetate. Acetyl phosphate + H2O <=> Acetate + Orthophosphate (R00317, EC 3.6.1.7). Catalysed by acylphosphatase: SiL_1192.
L-Cysteate <=> 3-Sulfopyruvate. L-Cysteate + 2-Oxoglutarate <=> 3-Sulfopyruvate + L-Glutamate (R02433, EC 2.6.1.1). Catalysed by aspartate aminotransferase: SiL_1184.
Pyruvate <=> Mercaptopyruvate. Mercaptopyruvate + Thioredoxin <=> Hydrogen sulfide + Pyruvate + Thioredoxin disulfide (R03105, EC 2.8.1.2). Catalysed by thiosulfate/3-mercaptopyruvate sulfurtransferase: SiL_1084, SiL_2271.
3-Sulfinylpyruvate <=> 3-Sulfino-L-alanine. 3-Sulfino-L-alanine + 2-Oxoglutarate <=> 3-Sulfinylpyruvate + L-Glutamate (R02619, EC 2.6.1.1). Catalysed by aspartate aminotransferase: SiL_1184.
Taurine <=> Sulfoacetaldehyde. Taurine + 2-Oxoglutarate <=> Sulfoacetaldehyde + L-Glutamate (R01684, EC 2.6.1.55). Catalysed by taurine---2-oxoglutarate transaminase: SiL_0646.
Mercaptopyruvate <=> L-Cysteine. L-Cysteine + 2-Oxoglutarate <=> Mercaptopyruvate + Glutamate (R00896, EC 2.6.1.1). Catalysed by aspartate aminotransferase: SiL_1184.
Phosphoenolpyruvate <=> Pyruvate. Nucleoside triphosphate + Pyruvate <=> NDP + Phosphoenolpyruvate (R02320, EC 2.7.1.40). Catalysed by pyruvate kinase: SiL_1102.
Oxaloacetate <=> L-Aspartate. L-Aspartate + H2O + Oxygen <=> Oxaloacetate + Ammonia + Hydrogen peroxide (R00357, EC 1.4.3.16). Catalysed by L-aspartate oxidase: SiL_1088.
2-Oxoglutarate <=> Succinyl-CoA. 2-Oxoglutarate + CoA + NAD+ <=> Succinyl-CoA + CO2 + NADH + H+ (R08549, EC 1.2.1.105). Catalysed by dihydrolipoyl dehydrogenase: SiL_0985, SiL_2589.
D-Glutamate <=> D-Glutamine. D-Glutamine + H2O <=> D-Glutamate + Ammonia (R01579, EC 3.5.1.2). Catalysed by phosphoribosylformylglycinamidine synthase subunit PurQ / glutaminase: SiL_1382.
5'-Methylthioadenosine <=> 5'-S-Methyl-5'-thioinosine. 5'-Methylthioadenosine + H2O <=> 5'-S-Methyl-5'-thioinosine + Ammonia (R09660, EC 3.5.4.31). Catalysed by 5-methylthioadenosine/S-adenosylhomocysteine deaminase: SiL_1337.
2-Methylpropanoyl-CoA <=> 2-Methylprop-2-enoyl-CoA. 2-Methylpropanoyl-CoA + Acceptor <=> 2-Methylprop-2-enoyl-CoA + Reduced acceptor (R02661, EC 1.3.8.7). Catalysed by acyl-CoA dehydrogenase: SiL_2071.
2-Methylprop-2-enoyl-CoA <=> (S)-3-Hydroxyisobutyryl-CoA. 2-Methylprop-2-enoyl-CoA + H2O <=> (S)-3-Hydroxyisobutyryl-CoA (R04224, EC 4.2.1.17). Catalysed by enoyl-CoA hydratase: SiL_2529.
(S)-3-Hydroxyisobutyrate <=> (S)-Methylmalonate semialdehyde. (S)-3-Hydroxyisobutyrate + NAD+ <=> (S)-Methylmalonate semialdehyde + NADH + H+ (R05066, EC 1.1.1.31). Catalysed by 3-hydroxyisobutyrate dehydrogenase: SiL_1110.
2-Phenylacetamide <=> Phenylacetic acid. 2-Phenylacetamide + H2O <=> Phenylacetic acid + Ammonia (R02540, EC 3.5.1.4). Catalysed by amidase: SiL_0331.
4-Hydroxyphenylacetate <=> 3,4-Dihydroxyphenylacetate. 4-Hydroxyphenylacetate + Oxygen + NADH + H+ <=> 3,4-Dihydroxyphenylacetate + NAD+ + H2O (R02698, EC 1.14.14.9). Catalysed by 4-hydroxyphenylacetate 3-monooxygenase: SiL_0742.
Isoquercitrin <=> Rutin. Rutin + H2O <=> Isoquercitrin + beta-L-Rhamnose (R13063, EC 3.2.1.40). Catalysed by alpha-L-rhamnosidase: SiL_2179.
Itaconate <=> Itaconyl-CoA. ATP + Itaconate + CoA <=> ADP + Orthophosphate + Itaconyl-CoA (R02404, EC 6.2.1.5). Catalysed by succinyl-CoA synthetase alpha subunit: SiL_0265; succinyl-CoA synthetase beta subunit: SiL_0266.
Guanosine 3'-diphosphate 5'-triphosphate <=> Guanosine 3',5'-bis(diphosphate). Guanosine 3'-diphosphate 5'-triphosphate + H2O <=> Guanosine 3',5'-bis(diphosphate) + Orthophosphate (R03409, EC 3.6.1.11, 3.6.1.40). Catalysed by exopolyphosphatase / guanosine-5'-triphosphate,3'-diphosphate pyrophosphatase: SiL_0349.
GDP <=> GTP. GTP + Pyruvate <=> GDP + Phosphoenolpyruvate (R00430, EC 2.7.1.40). Catalysed by pyruvate kinase: SiL_1102.
GTP <=> 3',5'-Cyclic GMP. GTP <=> 3',5'-Cyclic GMP + Diphosphate (R00434, EC 4.6.1.1). Catalysed by adenylate cyclase, class 2: SiL_1737.
dGTP <=> dGMP. dGTP + H2O <=> dGMP + Diphosphate (R01855, EC 3.6.1.-). Catalysed by XTP/dITP diphosphohydrolase: SiL_1563.
GTP <=> 2-Amino-5-formylamino-6-(5-phospho-D-ribosylamino)pyrimidin-4(3H)-one. GTP + 3 H2O <=> 2-Amino-5-formylamino-6-(5-phospho-D-ribosylamino)pyrimidin-4(3H)-one + 2 Orthophosphate (R07306, EC 3.5.4.29). Catalysed by GTP cyclohydrolase IIa: SiL_1592.
Folinic acid <=> 5,10-Methenyltetrahydrofolate. ATP + Folinic acid + H+ <=> ADP + Orthophosphate + 5,10-Methenyltetrahydrofolate (R02301, EC 6.3.3.2). Catalysed by 5-formyltetrahydrofolate cyclo-ligase: SiL_1536.
Methanethiol <=> Hydrogen sulfide. Methanethiol + Oxygen + H2O <=> Hydrogen sulfide + Formaldehyde + Hydrogen peroxide (R01851, EC 1.8.3.4). Catalysed by methanethiol oxidase: SiL_2297.
Thiosulfate <=> Sulfite. Thiosulfate + Cyanide ion <=> Sulfite + Thiocyanate (R01931, EC 2.8.1.1). Catalysed by thiosulfate/3-mercaptopyruvate sulfurtransferase: SiL_1084, SiL_2271.
Adenylyl sulfate <=> P1,P4-Bis(5'-adenosyl)tetraphosphate. Adenylyl sulfate + ATP <=> Sulfate + P1,P4-Bis(5'-adenosyl)tetraphosphate (R01618, EC 2.7.7.53). Catalysed by ATP adenylyltransferase: SiL_1741.
P1,P4-Bis(5'-adenosyl)tetraphosphate <=> ADP. ADP + ATP <=> Orthophosphate + P1,P4-Bis(5'-adenosyl)tetraphosphate (R00126, EC 2.7.7.53). Catalysed by ATP adenylyltransferase: SiL_1741.
ATP <=> 3',5'-Cyclic AMP. ATP <=> 3',5'-Cyclic AMP + Diphosphate (R00089, EC 4.6.1.1). Catalysed by adenylate cyclase, class 2: SiL_1737.
dATP <=> dADP. dATP + Pyruvate <=> dADP + Phosphoenolpyruvate (R01138, EC 2.7.1.40). Catalysed by pyruvate kinase: SiL_1102.
dADP <=> dAMP. ATP + dAMP <=> ADP + dADP (R01547, EC 2.7.4.3). Catalysed by adenylate kinase: SiL_1302; adenylate kinase: SiL_1532.
Hydrogen sulfide <=> Sulfur. Hydrogen sulfide + NAD+ <=> Sulfur + NADH + H+ (R10419, EC 1.8.1.18). Catalysed by CoA-dependent NAD(P)H sulfur oxidoreductase: SiL_0093.
Hydrogen sulfide <=> Sulfur. Hydrogen sulfide + NADP+ <=> Sulfur + NADPH + H+ (R10438, EC 1.8.1.18). Catalysed by CoA-dependent NAD(P)H sulfur oxidoreductase: SiL_0093.
Cob(I)yrinate a,c diamide <=> Adenosyl cobyrinate a,c diamide. Cob(I)yrinate a,c diamide + ATP <=> Adenosyl cobyrinate a,c diamide + Triphosphate (R05220, EC 2.5.1.17). Catalysed by cob(I)alamin adenosyltransferase: SiL_1421, SiL_1616.
2-Oxobutanoate <=> Propanoyl-CoA. 2 Oxidized ferredoxin + 2-Oxobutanoate + CoA <=> 2 Reduced ferredoxin + Propanoyl-CoA + CO2 + 2 H+ (R01199, EC 1.2.7.1). Catalysed by pyruvate ferredoxin oxidoreductase alpha subunit: SiL_0324, SiL_2402; pyruvate ferredoxin oxidoreductase beta subunit: SiL_0323, SiL_0351, SiL_2403; pyruvate ferredoxin oxidoreductase delta subunit: SiL_0325, SiL_0353, SiL_2401; pyruvate ferredoxin oxidoreductase gamma subunit: SiL_0354, SiL_2400.
(S)-3-Methyl-2-oxopentanoic acid <=> (S)-2-Methylbutanoyl-CoA. (S)-3-Methyl-2-oxopentanoic acid + CoA + 2 Oxidized ferredoxin <=> (S)-2-Methylbutanoyl-CoA + CO2 + 2 Reduced ferredoxin + H+ (R08567, EC 1.2.7.7). Catalysed by 2-oxoisovalerate ferredoxin oxidoreductase alpha subunit: SiL_0352.

This pathway is Metabolic pathways - Saccharolobus islandicus LAL14/1.
KEGG pathway sic01100
